finalModels (diCenzo-GC/S_meliloti_pSymA_swapping): genome-scale metabolic model of an organism or community that the file does not name
File finalModels.mat in the GitHub repository diCenzo-GC/S_meliloti_pSymA_swapping.

The model has 1830 reactions, 1533 metabolites and 2010 genes. Metabolites by compartment: cytosol 1265, extracellular space 268.
The model file names no subsystems; reactions are grouped by the subsystem or pathway that their identifiers have in BiGG, VMH, KEGG or MetaCyc, so a group may be only a fragment of its pathway.

Subsystems (reactions, genes):
- Reactions with no subsystem: 453, 432
- Exchange and demand reactions: 292, 0
- Transport: 227, 606
- Purine metabolism: 72, 140
- Pyrimidine metabolism: 50, 43
- Porphyrin and chlorophyll metabolism: 44, 33
- Fatty acid biosynthesis: 38, 43
- Glycine, serine and threonine metabolism: 33, 66
- Arginine and proline metabolism: 31, 42
- Valine, leucine and isoleucine degradation: 25, 36
- Pentose phosphate pathway: 21, 43
- Aminoacyl-tRNA biosynthesis: 21, 22
- Glycolysis / Gluconeogenesis: 20, 36
- Glyoxylate and dicarboxylate metabolism: 19, 49
- Phenylalanine, tyrosine and tryptophan biosynthesis: 19, 21
- Fatty acid elongation: 18, 15
- Lipopolysaccharide biosynthesis: 18, 8
- Cysteine and methionine metabolism: 17, 18
- Amino sugar and nucleotide sugar metabolism: 16, 34
- Alanine, aspartate and glutamate metabolism: 16, 48
- Pentose and glucuronate interconversions: 16, 33
- Galactose metabolism: 16, 34
- Histidine metabolism: 16, 33
- Nicotinate and nicotinamide metabolism: 14, 17
- Ubiquinone and other terpenoid-quinone biosynthesis: 14, 16
- Folate biosynthesis: 13, 12
- Vitamin B6 metabolism: 12, 12
- Citrate cycle (TCA cycle): 12, 10
- Terpenoid backbone biosynthesis: 12, 6
- Pantothenate and CoA biosynthesis: 11, 13
- Starch and sucrose metabolism: 10, 13
- Pyruvate metabolism: 10, 23
- Lysine biosynthesis: 10, 8
- Riboflavin metabolism: 9, 7
- One carbon pool by folate: 9, 13
- Valine, leucine and isoleucine biosynthesis: 9, 6
- Fructose and mannose metabolism: 8, 14
- Nitrogen metabolism: 7, 19
- Streptomycin biosynthesis: 7, 28
- Methane metabolism: 7, 17
- Thiamine metabolism: 7, 13
- Benzoate degradation: 7, 20
- Glutathione metabolism: 6, 14
- Lysine degradation: 6, 8
- Phenylalanine metabolism: 6, 14
- Tyrosine metabolism: 6, 6
- Glycerophospholipid metabolism: 6, 7
- Glycerolipid metabolism: 6, 28
- Propanoate metabolism: 6, 10
- Inositol phosphate metabolism: 6, 12
- Peptidoglycan biosynthesis: 6, 4
- Carbon fixation in photosynthetic organisms: 5, 19
- Fatty Acid Degradation: 5, 17
- Ascorbate and aldarate metabolism: 5, 4
- beta-Alanine metabolism: 4, 5
- Biotin metabolism: 4, 5
- D-Glutamine and D-glutamate metabolism: 3, 3
- D-Alanine metabolism: 3, 5
- Sulfur metabolism: 3, 3
- L-idonate degradation: 3, 5
- Carotenoid biosynthesis: 3, 1
- Naphthalene degradation: 3, 1
- (aminomethyl)phosphonate degradation: 2, 2
- Butanoate metabolism: 2, 7
- Taurine and hypotaurine metabolism: 2, 6
- Phosphonate and phosphinate metabolism: 2, 4
- superpathway of chorismate metabolism: 2, 1
- Cyanoamino acid metabolism: 2, 3
- Tryptophan metabolism: 2, 3
- Synthesis and degradation of ketone bodies: 2, 4
- Butirosin and neomycin biosynthesis: 2, 2
- long-chain fatty acid activation: 2, 4
- superpathway of fatty acid biosynthesis II (plant): 2, 3
- glycerol-3-phosphate to cytochrome bo oxidase electron transfer: 2, 1
- Lipid A-core biosynthesis (E. coli K-12): 2, 0
- superoxide radicals degradation: 1, 2
- Carbon fixation pathways in prokaryotes: 1, 4
- Dioxin degradation: 1, 1
- pentose phosphate pathway (oxidative branch) I: 1, 1
- trehalose biosynthesis I: 1, 1
- choline-O-sulfate degradation: 1, 1
- superpathway of (Kdo)2-lipid A biosynthesis: 1, 3
- succinoglycan biosynthesis: 1, 2
- superpathway of trimethylamine degradation: 1, 1
- L-lysine biosynthesis I: 1, 7
- Tropane, piperidine and pyridine alkaloid biosynthesis: 1, 0
- L-valine degradation I: 1, 2
- Aminobenzoate degradation: 1, 4
- Biosynthesis of siderophore group nonribosomal peptides: 1, 1
- Selenocompound metabolism: 1, 1
- aminopropanol phosphate biosynthesis II: 1, 0
- catechol degradation to beta-ketoadipate: 1, 1
- Polycyclic aromatic hydrocarbon degradation: 1, 1
- molybdenum cofactor biosynthesis: 1, 3
- superpathway of histidine, purine, and pyrimidine biosynthesis: 1, 1
- aerobic respiration I (cytochrome c): 1, 3
- ATP biosynthesis: 1, 10
- superpathway of phospholipid biosynthesis I (bacteria): 1, 2

Biomass reaction Bulk soil biomass reaction: 0.0001 CoA + 0.0001 NADH + 0.0001 NAD + 0.0001 NADP + 0.0001 NADPH + 0.0001 Pyridoxal phosphate + 0.0001 Mg + 0.0001 fe3 + 0.0001 Fe2+ + 0.0001 K+ + 0.0001 Zn2+ + 0.017751 Peptidoglycan polymer (n subunits) + 0.0001 Ubiquinone-8 + 0.0001 GSH + 5.2742e-05 Spermidine + 0.0001 Mn2+ + 0.0001 Tetrahydrofolate + 0.0001 FAD + 0.0001 FADH2 + 0.0001 TPP + 0.012899 Phosphatidylglycerol dioctadec-11-enoyl + 0.0001 5-10-Methylenetetrahydrofolate + 0.00026356 Putrescine + 0.0001 PAN + 0.02467 Glycogen + 0.0001 Calomide + 0.0001 Co2+ + 0.0001 Folate + 0.0033073 1,2-Diacyl-sn-glycerol dioctadec-11-enoyl + 0.0001 Riboflavin + 0.043525 phosphatidylethanolamine dioctadec-11-enoyl + 0.0001 Na+ + 0.0001 BIOT + 0.0001 Holo-[carboxylase] + 0.0001 Oxidized glutathione + 0.0001 Ca2+ + 0.0071853 core oligosaccharide lipid A + 0.0027253 cardiolipin tetraoctadec-11-enoyl + 0.097369 Lecithin + 0.0033778 cpdOL + 1.0222 Poly-beta-hydroxybutyrate + 0.024919 cpdEPSLn + 0.0062297 cpdEPSHn + 0.00090612 DNA + 0.0022966 RNA + 0.00045458 Protein => Biomass + 0.02467 glycogen(n-1) + 0.017751 Peptidoglycan polymer (n-1 subunits) + 1.0222 ((R)-3-Hydroxybutanoyl)(n-2) + 0.024919 cpdEPSLn1 + 0.0062297 cpdEPSHn1

Biomass reaction Rhizosphere soil biomass reaction: 0.017751 Peptidoglycan polymer (n subunits) + 5.2742e-05 Spermidine + 0.012899 Phosphatidylglycerol dioctadec-11-enoyl + 0.00026356 Putrescine + 0.02467 Glycogen + 0.0033073 1,2-Diacyl-sn-glycerol dioctadec-11-enoyl + 0.043525 phosphatidylethanolamine dioctadec-11-enoyl + 0.0071853 core oligosaccharide lipid A + 0.0027253 cardiolipin tetraoctadec-11-enoyl + 0.097369 Lecithin + 0.0033778 cpdOL + 1.0222 Poly-beta-hydroxybutyrate + 0.049837 cpdEPSLn + 0.012459 cpdEPSHn + 0.00090612 DNA + 0.0022966 RNA + 0.00045458 Protein + 0.0008927 cpdNodF => Biomass + 0.02467 glycogen(n-1) + 0.017751 Peptidoglycan polymer (n-1 subunits) + 1.0222 ((R)-3-Hydroxybutanoyl)(n-2) + 0.049837 cpdEPSLn1 + 0.012459 cpdEPSHn1